AGORA 1.03 Mitsuokella multacida DSM 20544: Pyrimidine synthesis
Organism: Mitsuokella multacida DSM 20544
15 reactions and 16 genes.

- 2 ATP + L-glutamine + Water + Bicarbonate → 2 ADP + Carbamoyl phosphate + L-glutamate(1-) + 2 proton + hydrogenphosphate in the cytosol. Carbamoyl-Phosphate Synthase (Glutamine-Hydrolysing) (EC 6.3.5.5), encoded by 500635.8.peg.1031 and 500635.8.peg.1032.
- L-aspartate(1-) + Carbamoyl phosphate → N-Carbamoyl-L-aspartate + proton + hydrogenphosphate in the cytosol. aspartate carbamoyltransferase (EC 2.1.3.2), encoded by 500635.8.peg.1029.
- (S)-dihydroorotate + Water ⇌ N-Carbamoyl-L-aspartate + proton in the cytosol. Dihydroorotase (EC 3.5.2.3), encoded by 500635.8.peg.1030.
- ATP + L-glutamine + Water + UTP → ADP + CTP + L-glutamate(1-) + 2 proton + hydrogenphosphate in the cytosol. CTP Synthase (Glutamine) (EC 6.3.4.2), encoded by 500635.8.peg.1471.
- (S)-dihydroorotate + Ubiquinone-8 → Orotate + Ubiquinol-8 in the cytosol. dihydoorotic acid dehydrogenase (quinone8), encoded by 500635.8.peg.1033 and 500635.8.peg.1034.
- Orotate + 5-Phospho-alpha-D-ribose 1-diphosphate → Orotidine 5-phosphate + Diphosphate in the cytosol. Orotidine-5-phosphate pyrophosphate phosphoribosyltransferase, encoded by 500635.8.peg.1036.
- proton + Orotidine 5-phosphate → carbon dioxide + UMP in the cytosol. Orotidine-5-Phosphate Decarboxylase (EC 4.1.1.23), encoded by 500635.8.peg.1035.
- (S)-dihydroorotate + Menaquinone 8 → Menaquinol 8 + Orotate in the cytosol. dihydroorotic acid (menaquinone-8), encoded by 500635.8.peg.1033 and 500635.8.peg.1034.
- (S)-dihydroorotate + Fumarate → Orotate + Succinate in the cytosol. Fumarate dependent DHORD (EC 1.3.98.1), no gene assigned.
- (S)-dihydroorotate + O2 → Hydrogen peroxide + Orotate in the cytosol. (S)-Dihydroorotateoxygen oxidoreductase (EC 1.3.99.11), encoded by 500635.8.peg.1033 and 500635.8.peg.1034.
- ATP + Uridine → ADP + proton + UMP in the cytosol. Uridine Kinase (ATP:Uridine) (EC 2.7.1.213, 2.7.1.48), encoded by 500635.8.peg.1583 or 500635.8.peg.251.
- GTP + Uridine → GDP + proton + UMP in the cytosol. uridine kinase (GTP:Uridine) (EC 2.7.1.48), encoded by 500635.8.peg.1583 or 500635.8.peg.251.
- ITP(3-) + Uridine → proton + IDP(3-) + UMP in the cytosol. Urik3 (EC 2.7.1.48), encoded by 500635.8.peg.1583 or 500635.8.peg.251.
- dTTP + Uridine → dTDP + proton + UMP in the cytosol. uridine kinase (dTTP:Uridine), no gene assigned.
- alpha-D-Ribose 5-phosphate + uracil ⇌ Water + Pseudouridine 5-phosphate in the cytosol. yUMP synthetase, encoded by (500635.8.peg.1017 and 500635.8.peg.1761) or (500635.8.peg.1939 and 500635.8.peg.222) or (500635.8.peg.2044 and 500635.8.peg.222).

Genes: 500635.8.peg.1029, 500635.8.peg.1031, 500635.8.peg.1032, 500635.8.peg.1471, 500635.8.peg.1033, 500635.8.peg.1034, 500635.8.peg.1030, 500635.8.peg.1035, 500635.8.peg.1036, 500635.8.peg.1583, 500635.8.peg.251, 500635.8.peg.1017, 500635.8.peg.1761, 500635.8.peg.1939, 500635.8.peg.222, 500635.8.peg.2044